Phenylalanine metabolism in Limosilactobacillus gastricus DSM 16045
Subsystem of 1423749.3 (emmamglass/ProbioticsAndWomensHealth), a genome-scale metabolic model of Limosilactobacillus gastricus DSM 16045. It holds 12 reactions and 17 genes.
The model file names no subsystems; reactions are grouped by the subsystem or pathway that their identifiers have in BiGG, VMH, KEGG or MetaCyc, so a group may be only a fragment of its pathway.
The model names genes by KEGG entries, such as rhf:EUB48_13710. These are probably homologs, not this organism's own genes.

1. N-Benzoylglycine amidohydrolase, EC 3.5.1.32
   Hippurate + H2O <=> Glycine + Benzoate  (cytosol)
   Genes: rhf:EUB48_13710 or aro:B0909_25700

2. 2,3-Dehydroadipyl-Coa Hydratase, EC 4.2.1.17
   (3S)-3-Hydroxyadipyl-CoA <=> 5-Carboxy-2-pentenoyl-CoA + H2O  (cytosol)
   Genes: dex:HWD60_13890

3. 2-oxopent-4-enoate hydratase, EC 4.2.1.80
   Oxopent-4-enoate + H2O <=> 4-Hydroxy-2-oxovalerate  (cytosol)
   Genes: lfe:LAF_0633 or ebw:BWG_0239

4. Phenylalanine Transaminase, EC 2.6.1.1, 2.6.1.5, 2.6.1.57
   L-Glutamate + Phenylpyruvate <=> 2-Oxoglutarate + L-Phenylalanine  (cytosol)
   Genes: mdv:C5Q96_00430 or lfe:LAF_0764

5. 2-phenylacetamide amidohydrolase, EC 3.5.1.4
   2-Phenylacetamide + H2O + H+ <=> PACT + NH3  (cytosol)
   Genes: lagg:B0E33_10030 or lko:ABN16_11425 or vei:Veis_0353

6. Phenylacetate-Coa Ligase, EC 6.2.1.30
   ATP + CoA + PACT => PPi + AMP + 2 H+ + Phenylacetyl-CoA  (cytosol)
   Genes: dwd:DSCW_47150

7. Phenylacetyl-Coa:Oxygen Oxidoreductase (1,2-Epoxidizing), EC 1.14.13.149
   Phenylacetyl-CoA + NADPH + O2 + H+ => 2-(1,2-Epoxy-1,2-dihydrophenyl)acetyl-CoA + H2O + NADP  (cytosol)
   Genes: asoc:CB4_01035 or pof:GS400_12190

8. trans-Cinnamate,NADH:oxygen oxidoreductase (2,3-hydroxylating), EC 1.14.12.19
   (E)-Cinnamate + NADH + O2 + H+ => cis-3-(3-Carboxyethenyl)-3,5-cyclohexadiene-1,2-diol + NAD  (cytosol)
   Genes: sphu:SPPYR_1398

9. 3-phenylpropanoate,NADH:oxygen oxidoreductase (2,3-hydroxylating), EC 1.14.12.19
   Phenylpropanoate + NADH + O2 + H+ => cis-3-(3-carboxyethyl)-3,5-cyclohexadiene-1,2-diol + NAD  (cytosol)
   Genes: sphu:SPPYR_1398

10. Acetaldehyde Dehydrogenase (Acetylating), EC 1.2.1.10
   NAD + CoA + Acetaldehyde <=> NADH + Acetyl-CoA + H+  (cytosol)
   Genes: lff:LBFF_0296

11. 3-Hydroxyadipyl-Coa Dehydrogenase, EC 1.1.1.157, 1.1.1.35
   NAD + (3S)-3-Hydroxyadipyl-CoA <=> 3-Oxoadipyl-CoA + NADH + H+  (cytosol)
   Genes: lko:ABN16_06725

12. Phenylethylalcohol:NAD+ oxidoreductase, EC 1.1.1.1, 1.1.1.90
   alpha-Tolualdehyde + NADH + H+ <=> 2-phenylethanol + NAD  (cytosol)
   Genes: lkf:DNL43_05635

Genes: rhf:EUB48_13710, aro:B0909_25700, asoc:CB4_01035, pof:GS400_12190, dex:HWD60_13890, lfe:LAF_0633, ebw:BWG_0239, mdv:C5Q96_00430, lfe:LAF_0764, lagg:B0E33_10030, lko:ABN16_11425, vei:Veis_0353, dwd:DSCW_47150, sphu:SPPYR_1398, lff:LBFF_0296, lko:ABN16_06725, lkf:DNL43_05635